A KEGG organism pathway
Organism: Arthrobacter alpinus R3.8 (Prokaryotes > Bacteria > Actinomycetota > Arthrobacter)
Projected from a reference pathway through KEGG orthologs, so not all of it need apply to this organism.

Reaction sequence 1:
1) D-Fructose 6-phosphate => D-Glucosamine 6-phosphate. L-Glutamine + D-Fructose 6-phosphate <=> L-Glutamate + D-Glucosamine 6-phosphate (R00768, EC 2.6.1.16). Catalysed by glutamine---fructose-6-phosphate transaminase (isomerizing): AOC05_12605.
2) D-Glucosamine 6-phosphate => alpha-D-Glucosamine 1-phosphate. alpha-D-Glucosamine 1-phosphate <=> D-Glucosamine 6-phosphate (R02060, EC 5.4.2.10). Catalysed by phosphoglucosamine mutase: AOC05_12625.
3) alpha-D-Glucosamine 1-phosphate => N-Acetyl-alpha-D-glucosamine 1-phosphate. Acetyl-CoA + alpha-D-Glucosamine 1-phosphate <=> CoA + N-Acetyl-alpha-D-glucosamine 1-phosphate (R05332, EC 2.3.1.157). Catalysed by bifunctional UDP-N-acetylglucosamine pyrophosphorylase / glucosamine-1-phosphate N-acetyltransferase: glmU (AOC05_02715).
4) N-Acetyl-alpha-D-glucosamine 1-phosphate => UDP-N-acetyl-alpha-D-glucosamine. UTP + N-Acetyl-alpha-D-glucosamine 1-phosphate <=> Diphosphate + UDP-N-acetyl-alpha-D-glucosamine (R00416, EC 2.7.7.23). Catalysed by bifunctional UDP-N-acetylglucosamine pyrophosphorylase / glucosamine-1-phosphate N-acetyltransferase: glmU.
5) UDP-N-acetyl-alpha-D-glucosamine => UDP-N-acetyl-3-(1-carboxyvinyl)-D-glucosamine. Phosphoenolpyruvate + UDP-N-acetyl-alpha-D-glucosamine <=> UDP-N-acetyl-3-(1-carboxyvinyl)-D-glucosamine + Orthophosphate (R00660, EC 2.5.1.7). Catalysed by UDP-N-acetylglucosamine 1-carboxyvinyltransferase: AOC05_09510, AOC05_14465.
6) UDP-N-acetyl-3-(1-carboxyvinyl)-D-glucosamine => UDP-N-acetylmuramate. UDP-N-acetylmuramate + NAD+ <=> UDP-N-acetyl-3-(1-carboxyvinyl)-D-glucosamine + NADH + H+ (R03191, EC 1.3.1.98). Catalysed by UDP-N-acetylmuramate dehydrogenase: AOC05_13050. Alternatively: UDP-N-acetylmuramate + NADP+ <=> UDP-N-acetyl-3-(1-carboxyvinyl)-D-glucosamine + NADPH + H+ (R03192, EC 1.3.1.98). Catalysed by UDP-N-acetylmuramate dehydrogenase: AOC05_13050.

Reaction sequence 2:
1) alpha-D-Glucose => alpha-D-Glucose 6-phosphate. ATP + alpha-D-Glucose <=> ADP + alpha-D-Glucose 6-phosphate (R01786, EC 2.7.1.2). Catalysed by glucokinase: AOC05_00740, AOC05_03295, AOC05_18260. Alternatively: Polyphosphate + alpha-D-Glucose <=> Polyphosphate + alpha-D-Glucose 6-phosphate (R02189, EC 2.7.1.63). Catalysed by polyphosphate glucokinase: AOC05_00455, AOC05_04775.
2) alpha-D-Glucose 6-phosphate => D-Glucose 1-phosphate. D-Glucose 1-phosphate <=> alpha-D-Glucose 6-phosphate (R00959, EC 5.4.2.2). Catalysed by phosphoglucomutase: AOC05_16180.
3) D-Glucose 1-phosphate => UDP-glucose. UTP + D-Glucose 1-phosphate <=> Diphosphate + UDP-glucose (R00289, EC 2.7.7.9). Catalysed by UTP--glucose-1-phosphate uridylyltransferase: AOC05_12380.

Reaction sequence 3:
1) D-Fructose 6-phosphate <=> D-Mannose 6-phosphate. D-Mannose 6-phosphate <=> D-Fructose 6-phosphate (R00772, EC 5.3.1.8). Catalysed by mannose-6-phosphate isomerase: AOC05_02565.
2) D-Mannose 6-phosphate <=> D-Mannose 1-phosphate (R01818, EC 5.4.2.8). Catalysed by phosphomannomutase: AOC05_02985, manB (AOC05_18325).
3) D-Mannose 1-phosphate => GDP-mannose. GTP + D-Mannose 1-phosphate <=> Diphosphate + GDP-mannose (R00885, EC 2.7.7.13). Catalysed by mannose-1-phosphate guanylyltransferase: AOC05_02305.

Reaction sequence 4:
1) alpha-D-Galactose => alpha-D-Galactose 1-phosphate. ATP + alpha-D-Galactose <=> ADP + alpha-D-Galactose 1-phosphate (R01092, EC 2.7.1.6). Catalysed by galactokinase: AOC05_02415.
2) alpha-D-Galactose 1-phosphate => UDP-alpha-D-galactose. UDP-glucose + alpha-D-Galactose 1-phosphate <=> D-Glucose 1-phosphate + UDP-alpha-D-galactose (R00955, EC 2.7.7.12). Catalysed by UDPglucose--hexose-1-phosphate uridylyltransferase: AOC05_02420.

Reaction sequence 5:
1) UDP-glucose <=> UDP-alpha-D-galactose (R00291, EC 5.1.3.2). Catalysed by UDP-glucose 4-epimerase: AOC05_10730, AOC05_10770.
2) UDP-alpha-D-galactose <=> UDP-alpha-D-galactofuranose (R00505, EC 5.4.99.9). Catalysed by UDP-galactopyranose mutase: AOC05_10825.

Further reactions:
UDP-N-acetyl-2-amino-2-deoxy-D-glucuronate => UDP-2-acetamido-2-deoxy-alpha-D-ribo-hex-3-uluronate. UDP-N-acetyl-2-amino-2-deoxy-D-glucuronate + NAD+ <=> UDP-2-acetamido-2-deoxy-alpha-D-ribo-hex-3-uluronate + NADH + H+ (R10140, EC 1.1.1.335). Catalysed by UDP-N-acetyl-2-amino-2-deoxyglucuronate dehydrogenase: AOC05_10420.
UDP-2-acetamido-3-amino-2,3-dideoxy-alpha-D-glucuronate => UDP-2,3-diacetamido-2,3-dideoxy-alpha-D-glucuronate. Acetyl-CoA + UDP-2-acetamido-3-amino-2,3-dideoxy-alpha-D-glucuronate <=> CoA + UDP-2,3-diacetamido-2,3-dideoxy-alpha-D-glucuronate (R10100, EC 2.3.1.201). Catalysed by UDP-2-acetamido-3-amino-2,3-dideoxy-glucuronate N-acetyltransferase: AOC05_10710, AOC05_10805.
GDP-4-dehydro-6-deoxy-D-mannose => GDP-4-amino-4,6-dideoxy-alpha-D-mannose. GDP-4-amino-4,6-dideoxy-alpha-D-mannose + 2-Oxoglutarate <=> GDP-4-dehydro-6-deoxy-D-mannose + L-Glutamate (R10460, EC 2.6.1.102). Catalysed by perosamine synthetase: AOC05_10775.
UDP-N-acetyl-alpha-D-glucosamine <=> UDP-N-acetyl-D-mannosamine (R00420, EC 5.1.3.14). Catalysed by UDP-N-acetylglucosamine 2-epimerase (non-hydrolysing): AOC05_10665.
D-Glucose 1-phosphate => ADP-glucose. ATP + D-Glucose 1-phosphate <=> Diphosphate + ADP-glucose (R00948, EC 2.7.7.27). Catalysed by glucose-1-phosphate adenylyltransferase: AOC05_06785.
alpha-D-Glucose 6-phosphate <=> D-Fructose 6-phosphate (R13199, EC 5.3.1.9). Catalysed by glucose-6-phosphate isomerase: AOC05_06610.
UDP-L-arabinose <=> UDP-L-arabinofuranose (R09009, EC 5.4.99.9). Catalysed by UDP-galactopyranose mutase: AOC05_10825.
D-Fructose => D-Fructose 6-phosphate. ATP + D-Fructose <=> ADP + D-Fructose 6-phosphate (R00760, EC 2.7.1.4). Catalysed by fructokinase: AOC05_16135.

The pathway described above: Biosynthesis of nucleotide sugars - Arthrobacter alpinus R3.8
KEGG pathway aaq01250
Class: Pathway map

Modules complete in this genome:
UDP-Glc biosynthesis, Glc => UDP-Glc (M00549)
UDP-Gal biosynthesis, Gal => UDP-Gal (M00554)
UDP-GlcNAc biosynthesis, prokaryotes, Fru-6P => UDP-GlcNAc (M00909)
UDP-MurNAc biosynthesis, Fru-6P => UDP-MurNAc (M00995)
UDP-Galf biosynthesis, UDP-Glc => UDP-Galf (M01004)
GDP-Man biosynthesis, Fru-6P => GDP-Man (M01000)
